Reactions with no subsystem in Anaerococcus prevotii (part 1 of 2)
Subsystem of 33034.0 (lanl/friendlyNets), a genome-scale metabolic model of Anaerococcus prevotii. It holds 190 reactions and 157 genes.

1. DNA replication
   -> DNA replication  (cytosol)
   Genes: ((SUU94818.1 or SUU94986.1) and SUU93605.1 and (SUU94514.1 or SUU94090.1) and SUU94277.1 and (SUU94512.1 or SUU94316.1) and SUU94725.1 and SUU93609.1 and SUU94665.1 and SUU94660.1 and SUU94885.1 and SUU93610.1 and SUU94726.1 and SUU93606.1 and SUU94263.1 and SUU94826.1 and SUU94493.1) or SUU94836.1 or SUU94202.1

2. biomass
   0.00719528 Siroheme + 0.00309563 glycerol teichoic acid (n=45), linked, unsubstituted + 0.0251172 Phosphatidylglycerol dioctadecanoyl + 0.00309563 Stearoyllipoteichoic acid (n=24), linked, unsubstituted + 0.00719528 Sulfate + 0.00309563 Stearoyllipoteichoic acid (n=24), linked, glucose substituted + 0.0251172 phosphatidylethanolamine dioctadecanoyl + 0.00719528 BIOT + 0.00719528 Heme + 0.0251172 Stearoylcardiolipin (B. subtilis) + 0.00309563 Stearoyllipoteichoic acid (n=24), linked, N-acetyl-D-glucosamine + 0.00309563 glycerol teichoic acid (n=45), linked, D-ala substituted + 0.00309563 tcam + 0.00719528 Ca2+ + 0.00309563 Stearoyllipoteichoic acid (n=24), linked, D-alanine substituted + 0.00719528 5-Methyltetrahydrofolate + 0.00309563 glycerol teichoic acid (n=45), linked, glucose substituted + 0.0116907 dGTP + 0.00719528 S-Adenosyl-L-methionine + 0.409331 Glycine + 0.176189 L-Phenylalanine + RNA transcription + Protein biosynthesis + 0.161028 L-Proline + 0.00719528 Calomide + 0.00719528 Mn2+ + 0.00719528 Tetrahydrofolate + 0.00719528 FAD + 0.0544956 L-Tryptophan + 0.0151845 TTP + 0.0424026 GTP + 0.11104 L-Tyrosine + 0.186842 L-Threonine + 0.267561 L-Alanine + 0.0261242 CTP + 0.261005 L-Glutamine + 41.2914 ATP + 0.00719528 NADP + 0.056954 L-Cysteine + 0.00719528 Fe2+ + 0.193398 L-Arginine + 0.00719528 Putrescine + 0.34746 L-Leucine + 0.00719528 UDP-N-acetylglucosamine + 0.00719528 CoA + 0.00719528 ACP + 0.00719528 Spermidine + 0.148326 L-Aspartate + 0.00719528 TPP + 0.00719528 Mg + 0.00309563 Bactoprenyl diphosphate + 0.00719528 NAD + DNA replication + 0.261005 L-Glutamate + 0.00309563 Peptidoglycan polymer (n subunits) + 0.0151845 dATP + 0.00719528 FMN + 0.00719528 K+ + 0.216753 L-Serine + 0.00719528 GSH + 0.00719528 Zn2+ + 0.00719528 Menaquinone 8 + 0.307716 L-Valine + 0.148326 L-Asparagine + 41.257 H+ + 0.0819482 L-Histidine + 0.113498 L-Methionine + 0.00719528 Cl- + 0.0116907 dCTP + 0.00719528 Riboflavin + 0.270429 L-Isoleucine + 0.0282247 UTP + 0.00719528 fe3 + 0.323695 L-Lysine + 0.00719528 10-Formyltetrahydrofolate + 0.00719528 Ubiquinone-8 + 0.00719528 Co2+ + 0.00719528 Cu2+ + 0.00719528 Pyridoxal phosphate + 0.00719528 2-Demethylmenaquinone 8 -> 0.00719528 Cobinamide + 0.00719528 Dimethylbenzimidazole + Biomass + 41.2498 Phosphate + 0.00719528 apo-ACP + 41.257 ADP + 0.0123825 Peptidoglycan polymer (n-1 subunits) + 45.354 H2O + 0.184897 PPi  (cytosol)

3. Peptidoglycan subunit synthesis
   Peptidoglycan polymer (n-1 subunits) + Undecaprenyl-diphospho-N-acetylmuramoyl--N-acetylglucosamine-L-ala-D-glu-meso-2-6-diaminopimeloyl-D-ala-D-ala <-> Bactoprenyl diphosphate + Peptidoglycan polymer (n subunits)  (cytosol)
   Genes: SUU94912.1

4. Teichoic acid (glucose substituted) export, EC 3.6.3.40
   Prenol-45n teichoic acid-glucose substituted + Peptidoglycan polymer (n-1 subunits) -> H+ + Undecaprenylphosphate + glycerol teichoic acid (n=45), linked, glucose substituted  (cytosol)

5. Teichoic acid (unsubstituted) export, EC 3.6.3.40
   Prenol-45n teichoic acid + Peptidoglycan polymer (n-1 subunits) -> H+ + Undecaprenylphosphate + glycerol teichoic acid (n=45), linked, unsubstituted  (cytosol)

6. Teichoic acid (D-alanine substituted) export, EC 3.6.3.40
   Prenol-45n teichoic acid-alanine substituted + Peptidoglycan polymer (n-1 subunits) -> H+ + Undecaprenylphosphate + glycerol teichoic acid (n=45), linked, D-ala substituted  (cytosol)

7. aminopeptidase, EC 3.4.13.18
   gly-asp-L + H2O <-> Glycine + L-Aspartate  (cytosol)
   Genes: SUU94749.1

8. Gly-Phe aminopeptidase, EC 3.4.11.2
   Gly-Phe + H2O <-> L-Phenylalanine + Glycine  (cytosol)
   Genes: SUU94749.1

9. aminopeptidase, EC 3.4.13.18
   H2O + L-alanylglycine <-> L-Alanine + Glycine  (cytosol)
   Genes: SUU94749.1

10. Gly-Try aminopeptidase, EC 3.4.11.2
   Gly-Tyr + H2O <-> L-Tyrosine + Glycine  (cytosol)
   Genes: SUU94749.1

11. aminopeptidase, EC 3.4.13.18
   Gly-Gln + H2O <-> Glycine + L-Glutamine  (cytosol)
   Genes: SUU94749.1

12. Gly-Cys aminopeptidase, EC 3.4.11.2
   Gly-Cys + H2O <-> Glycine + L-Cysteine  (cytosol)
   Genes: SUU94749.1

13. methionyl aminopeptidase
   gly-glu-L + H2O <-> L-Glutamate + Glycine  (cytosol)
   Genes: SUU94749.1

14. 10-Formyltetrahydrofolate:L-glutamate ligase (ADP-forming), EC 6.3.2.12, 6.3.2.17
   L-Glutamate + 10-Formyltetrahydrofolate + ATP -> 10-Formyl-THF-L-glutamate + ADP + Phosphate + H+  (cytosol)
   Genes: SUU94752.1 and SUU94752.1

15. methionyl aminopeptidase
   H2O + ala-L-glu-L <-> L-Glutamate + L-Alanine  (cytosol)
   Genes: SUU94749.1

16. methionyl aminopeptidase
   H2O + ala-L-Thr-L <-> L-Threonine + L-Alanine  (cytosol)
   Genes: SUU94749.1

17. aminopeptidase, EC 3.4.13.18
   Ala-Gln + H2O <-> L-Alanine + L-Glutamine  (cytosol)
   Genes: SUU94749.1

18. aminopeptidase, EC 3.4.13.18
   H2O + ala-L-asp-L <-> L-Alanine + L-Aspartate  (cytosol)
   Genes: SUU94749.1

19. aminopeptidase, EC 3.4.13.18
   Ala-His + H2O <-> L-Histidine + L-Alanine  (cytosol)
   Genes: SUU94749.1

20. methionyl aminopeptidase
   met-L-ala-L + H2O + H+ <-> L-Alanine + L-Methionine  (cytosol)
   Genes: SUU94749.1

21. UDP-N-acetylmuramate-alanine ligase
   ATP + L-Alanine + UDP-MurNAc -> H2O + ADP + Phosphate + UDP-N-acetylmuramoyl-L-alanine  (cytosol)

22. L-methionine:thioredoxin-disulfide S-oxidoreductase [L-methionine (R)-S-oxide-forming], EC 1.8.4.14
   H2O + L-Methionine + trdox <-> L-Methionine (R)-S-oxide + trdrd  (cytosol)
   Genes: SUU94758.1

23. O3-acetyl-L-serine:thiosulfate 2-amino-2-carboxyethyltransferase (reducing, L-cysteine-forming), EC 2.5.1.47, 2.5.1.49
   H2S2O3 + O-Acetyl-L-serine + trdrd -> Acetate + Sulfite + H+ + L-Cysteine + trdox  (cytosol)
   Genes: SUU94656.1

24. peptide-methionine:thioredoxin-disulfide S-oxidoreductase, EC 1.8.4.12
   Peptide-L-methionine + H2O + trdox <-> Peptide-L-methionine (R)-S-oxide + trdrd  (cytosol)
   Genes: SUU95198.1

25. aminopeptidase, EC 3.4.13.18
   H2O + Gly-Met <-> Glycine + L-Methionine  (cytosol)
   Genes: SUU94749.1

26. Gly-Leu aminopeptidase, EC 3.4.11.2
   Gly-Leu + H2O <-> Glycine + L-Leucine  (cytosol)
   Genes: SUU94749.1

27. methionyl aminopeptidase
   H2O + gly-asn-L <-> Glycine + L-Asparagine  (cytosol)
   Genes: SUU94749.1

28. Lysophospholipase L1 (2-acylglycerophosphoethanolamine, n-C16:1) (periplasm), EC 3.1.1.5
   1-Acyl-sn-glycero-3-phosphoethanolamine hexadec-9-enoyl + H2O <-> Glycerophosphoethanolamine + hexadecenoate + H+  (cytosol)
   Genes: SUU94933.1 or SUU95404.1

29. Lysophospholipase L2 (2-acylglycerophosphoethanolamine, n-C12:0), EC 3.1.1.5
   2-Acyl-sn-glycero-3-phosphoethanolamine dodecanoyl + H2O <-> H+ + Glycerophosphoethanolamine + ddca  (cytosol)
   Genes: SUU94933.1 or SUU95404.1

30. Lysophospholipase L1 (2-acylglycerophosphoethanolamine, n-C18:1) (periplasm), EC 3.1.1.5
   L-2-Lysophosphatidylethanolamine + H2O <-> H+ + Glycerophosphoethanolamine + octadecenoate  (cytosol)
   Genes: SUU94933.1 or SUU95404.1

31. Lysophospholipase L2 (2-acylglycerophosphoethanolamine, n-C16:0), EC 3.1.1.5
   2-Acyl-sn-glycero-3-phosphoethanolamine (n-C16:0) + H2O <-> Palmitate + H+ + Glycerophosphoethanolamine  (cytosol)
   Genes: SUU94933.1 or SUU95404.1

32. Lysophospholipase L1 (2-acylglycerophosphotidate, n-C16:0) (periplasm), EC 3.1.1.5
   1-hexadecanoyl-sn-glycerol 3-phosphate + H2O <-> 2 H+ + Glycerol-3-phosphate + Palmitate  (cytosol)
   Genes: SUU94933.1 or SUU95404.1

33. isopentadecanoyl-CDPdiacylglycerol:sn-glycerol-3-phosphate 3-phosphatidyltransferase, EC 2.7.8.5
   Glycerol-3-phosphate + CDP-1,2-diisopentadecanoylglycerol <-> Diisopentadecanoylphosphatidylglycerophosphate + CMP  (cytosol)
   Genes: SUU94221.1

34. Lysophospholipase L2 (2-acylglycerophosphotidate, n-C12:0), EC 3.1.1.5
   2-dodecanoyl-sn-glycerol 3-phosphate + H2O <-> ddca + 2 H+ + Glycerol-3-phosphate  (cytosol)
   Genes: SUU94933.1 or SUU95404.1

35. Lysophospholipase L1 (2-acylglycerophosphotidate, n-C12:0) (periplasm), EC 3.1.1.5
   1-dodecanoyl-sn-glycerol 3-phosphate + H2O <-> H+ + Glycerol-3-phosphate + ddca  (cytosol)
   Genes: SUU94933.1 or SUU95404.1

36. Lysophospholipase L2 (2-acylglycerophosphotidate, n-C18:1), EC 3.1.1.5
   2-octadec-11-enoyl-sn-glycerol 3-phosphate + H2O <-> octadecenoate + 2 H+ + Glycerol-3-phosphate  (cytosol)
   Genes: SUU94933.1 or SUU95404.1

37. Lysophospholipase L1 (2-acylglycerophosphotidate, n-C18:1) (periplasm), EC 3.1.1.5
   1-octadec-11-enoyl-sn-glycerol 3-phosphate + H2O <-> 2 H+ + Glycerol-3-phosphate + octadecenoate  (cytosol)
   Genes: SUU94933.1 or SUU95404.1

38. anteisopentadecanoyl-CDPdiacylglycerol:sn-glycerol-3-phosphate 3-phosphatidyltransferase, EC 2.7.8.5
   CDP-1,2-dianteisopentadecanoylglycerol + Glycerol-3-phosphate <-> Dianteisopentadecanoylphosphatidylglycerophosphate + CMP  (cytosol)
   Genes: SUU94221.1

39. Phosphatidylglycerol synthase (n-C16:0), EC 2.7.8.5
   CDP-1,2-dihexadecanoylglycerol + Glycerol-3-phosphate <-> Phosphatidylglycerophosphate dihexadecanoyl + CMP  (cytosol)
   Genes: SUU94221.1

40. Phosphatidylglycerol synthase (n-C18:1), EC 2.7.8.5
   CDP-1,2-dioctadec-11-enoylglycerol + Glycerol-3-phosphate <-> Phosphatidylglycerophosphate dioctadec-11-enoyl + CMP  (cytosol)
   Genes: SUU94221.1

41. Lysophospholipase L2 (2-acylglycerophosphotidate, n-C18:0), EC 3.1.1.5
   2-octadecanoyl-sn-glycerol 3-phosphate + H2O <-> ocdca + 2 H+ + Glycerol-3-phosphate  (cytosol)
   Genes: SUU94933.1 or SUU95404.1

42. Lysophospholipase L1 (2-acylglycerophosphotidate, n-C18:0) (periplasm), EC 3.1.1.5
   1-octadecanoyl-sn-glycerol 3-phosphate + H2O <-> H+ + Glycerol-3-phosphate + ocdca  (cytosol)
   Genes: SUU94933.1 or SUU95404.1

43. isohexadecanoyl-CDPdiacylglycerol:sn-glycerol-3-phosphate 3-phosphatidyltransferase, EC 2.7.8.5
   Glycerol-3-phosphate + CDP-1,2-diisohexadecanoylglycerol <-> Diisohexadecanoylphosphatidylglycerophosphate + CMP  (cytosol)
   Genes: SUU94221.1

44. Lysophospholipase L2 (2-acylglycerophosphotidate, n-C16:1), EC 3.1.1.5
   2-hexadec-9-enoyl-sn-glycerol 3-phosphate + H2O <-> 2 H+ + Glycerol-3-phosphate + hexadecenoate  (cytosol)
   Genes: SUU94933.1 or SUU95404.1

45. glycerol-3-phosphate acyltransferase (C12:0), EC 2.3.1.15
   Glycerol-3-phosphate + Dodecanoyl-ACP -> ACP + 1-dodecanoyl-sn-glycerol 3-phosphate  (cytosol)
   Genes: SUU94260.1

46. stearyl-ACP:[acyl-carrier-protein] transferase, EC 2.3.1.3
   Octodecanoyl-ACP + CoA + H+ <-> strcoa + ACP  (cytosol)
   Genes: SUU93874.1

47. acyl-[acyl-carrier-protein] synthetase  (n-C16:1), EC 6.2.1.20
   ATP + ACP + hexadecenoate -> AMP + Hexadecenoyl-ACP + PPi + 2 H+  (cytosol)
   Genes: SUU94260.1

48. laurate-[acyl-carrier-protein] ligase, EC 6.2.1.20
   ATP + ddca + ACP -> PPi + AMP + H+ + Dodecanoyl-ACP  (cytosol)
   Genes: SUU94260.1

49. acyl-[acyl-carrier-protein] synthetase  (n-C14:1), EC 6.2.1.20
   ATP + ACP + tetradecenoate -> PPi + AMP + 2 H+ + Tetradecenoyl-ACP  (cytosol)
   Genes: SUU94260.1

50. glycerol-3-phosphate acyltransferase (C14:1), EC 2.3.1.15
   Tetradecenoyl-ACP + 2 H+ + Glycerol-3-phosphate -> ACP + 1-tetradec-7-enoyl-sn-glycerol 3-phosphate  (cytosol)
   Genes: SUU94260.1

51. Lysophospholipase L1 (2-acylglycerophosphotidate, n-C14:1) (periplasm), EC 3.1.1.5
   1-tetradec-7-enoyl-sn-glycerol 3-phosphate + H2O -> tetradecenoate + 2 H+ + Glycerol-3-phosphate  (cytosol)
   Genes: SUU94933.1 or SUU95404.1

52. Phosphatidylglycerol synthase (n-C18:0), EC 2.7.8.5
   Glycerol-3-phosphate + CDP-1,2-dioctadecanoylglycerol <-> Phosphatidylglycerophosphate dioctadecanoyl + CMP  (cytosol)
   Genes: SUU94221.1

53. phosphatidylglycerol phosphate phosphatase (n-C18:0), EC 3.1.3.27
   H2O + Phosphatidylglycerophosphate dioctadecanoyl -> Phosphate + H+ + Phosphatidylglycerol dioctadecanoyl  (cytosol)

54. stearoyl-cardiolipin synthase
   2 Phosphatidylglycerol dioctadecanoyl -> Glycerol + Stearoylcardiolipin (B. subtilis)  (cytosol)

55. Lysophospholipase L2 (2-acylglycerophosphotidate, n-C16:0), EC 3.1.1.5
   2-hexadecanoyl-sn-glycerol 3-phosphate + H2O <-> 2 H+ + Glycerol-3-phosphate + Palmitate  (cytosol)
   Genes: SUU94933.1 or SUU95404.1

56. Phosphatidylglycerol synthase (n-C14:1), EC 2.7.8.5
   Glycerol-3-phosphate + CDP-1,2-ditetradec-7-enoylglycerol <-> Phosphatidylglycerophosphate ditetradec-7-enoyl + CMP  (cytosol)
   Genes: SUU94221.1

57. Lysophospholipase L2 (2-acylglycerophosphotidate, n-C14:0), EC 3.1.1.5
   2-tetradecanoyl-sn-glycerol 3-phosphate + H2O <-> 2 H+ + Glycerol-3-phosphate + Myristic acid  (cytosol)
   Genes: SUU94933.1 or SUU95404.1

58. Glycerophosphodiester phosphodiesterase (Glycerophosphoserine), EC 3.1.4.46
   Glycerophosphoserine + H2O <-> L-Serine + H+ + Glycerol-3-phosphate  (cytosol)
   Genes: SUU93664.1

59. Phosphatidylserine syntase (n-C18:0), EC 2.7.8.8
   L-Serine + CDP-1,2-dioctadecanoylglycerol -> CMP + 2 H+ + phosphatidylserine dioctadecanoyl  (cytosol)

60. Phosphatidylserine decarboxylase (n-C18:0), EC 4.1.1.65
   phosphatidylserine dioctadecanoyl + 2 H+ -> CO2 + phosphatidylethanolamine dioctadecanoyl  (cytosol)

61. anteisoheptadecanoyl-CDPdiacylglycerol:sn-glycerol-3-phosphate 3-phosphatidyltransferase, EC 2.7.8.5
   Glycerol-3-phosphate + CDP-1,2-dianteisoheptadecanoylglycerol <-> Dianteisoheptadecanoylphosphatidylglycerophosphate + CMP  (cytosol)
   Genes: SUU94221.1

62. Phosphatidylglycerol synthase (n-C14:0), EC 2.7.8.5
   CDP-1,2-ditetradecanoylglycerol + Glycerol-3-phosphate <-> Phosphatidylglycerophosphate ditetradecanoyl + CMP  (cytosol)
   Genes: SUU94221.1

63. isoheptadecanoyl-CDPdiacylglycerol:sn-glycerol-3-phosphate 3-phosphatidyltransferase, EC 2.7.8.5
   CDP-1,2-diisoheptadecanoylglycerol + Glycerol-3-phosphate <-> Diisoheptadecanoylphosphatidylglycerophosphate + CMP  (cytosol)
   Genes: SUU94221.1

64. glycerol-3-phosphate acyltransferase (C16:0), EC 2.3.1.15
   Palmitoyl-ACP + 2 H+ + Glycerol-3-phosphate -> ACP + 1-hexadecanoyl-sn-glycerol 3-phosphate  (cytosol)
   Genes: SUU94260.1

65. Lysophospholipase L1 (2-acylglycerophosphotidate, n-C16:1) (periplasm), EC 3.1.1.5
   1-hexadec-9-enoyl-sn-glycerol 3-phosphate + H2O <-> 2 H+ + Glycerol-3-phosphate + hexadecenoate  (cytosol)
   Genes: SUU94933.1 or SUU95404.1

66. isotetradecanoyl-CDPdiacylglycerol:sn-glycerol-3-phosphate 3-phosphatidyltransferase, EC 2.7.8.5
   Glycerol-3-phosphate + CDP-1,2-diisotetradecanoylglycerol <-> Diisotetradecanoylphosphatidylglycerophosphate + CMP  (cytosol)
   Genes: SUU94221.1

67. Lysophospholipase L1 (2-acylglycerophosphotidate, n-C14:0) (periplasm), EC 3.1.1.5
   H2O + 1-tetradecanoyl-sn-glycerol 3-phosphate <-> H+ + Glycerol-3-phosphate + Myristic acid  (cytosol)
   Genes: SUU94933.1 or SUU95404.1

68. Phosphatidylglycerol synthase (n-C12:0), EC 2.7.8.5
   Glycerol-3-phosphate + CDP-1,2-didodecanoylglycerol <-> Phosphatidylglycerophosphate didodecanoyl + CMP  (cytosol)
   Genes: SUU94221.1

69. Phosphatidylglycerol synthase (n-C16:1), EC 2.7.8.5
   Glycerol-3-phosphate + CDP-1,2-dihexadec-9-enoylglycerol <-> Phosphatidylglycerophosphate dihexadec-9-enoyl + CMP  (cytosol)
   Genes: SUU94221.1

70. Lysophospholipase L2 (2-acylglycerophosphoethanolamine, n-C14:0), EC 3.1.1.5
   2-Acyl-sn-glycero-3-phosphoethanolamine tetradecanoyl + H2O <-> Myristic acid + H+ + Glycerophosphoethanolamine  (cytosol)
   Genes: SUU94933.1 or SUU95404.1

71. Lysophospholipase L2 (2-acylglycerophosphoethanolamine, n-C18:1), EC 3.1.1.5
   2-Acyl-sn-glycero-3-phosphoethanolamine octadec-11-enoyl + H2O <-> H+ + Glycerophosphoethanolamine + octadecenoate  (cytosol)
   Genes: SUU94933.1 or SUU95404.1

72. Lysophospholipase L2 (2-acylglycerophosphoethanolamine, n-C18:0), EC 3.1.1.5
   2-Acyl-sn-glycero-3-phosphoethanolamine (n-C18:0) + H2O <-> H+ + Glycerophosphoethanolamine + ocdca  (cytosol)
   Genes: SUU94933.1 or SUU95404.1

73. Lysophospholipase L1 (2-acylglycerophosphoethanolamine, n-C14:0) (periplasm), EC 3.1.1.5
   1-Acyl-sn-glycero-3-phosphoethanolamine tetradecanoyl + H2O <-> H+ + Glycerophosphoethanolamine + Myristic acid  (cytosol)
   Genes: SUU94933.1 or SUU95404.1

74. Lysophospholipase L1 (2-acylglycerophosphoethanolamine, n-C12:0) (periplasm), EC 3.1.1.5
   1-Acyl-sn-glycero-3-phosphoethanolamine dodecanoyl + H2O <-> H+ + Glycerophosphoethanolamine + ddca  (cytosol)
   Genes: SUU94933.1 or SUU95404.1

75. Lysophospholipase L1 (2-acylglycerophosphoethanolamine, n-C16:0) (periplasm), EC 3.1.1.5
   1-Acyl-sn-glycero-3-phosphoethanolamine hexadecanoyl + H2O <-> H+ + Palmitate + Glycerophosphoethanolamine  (cytosol)
   Genes: SUU94933.1 or SUU95404.1

76. Lysophospholipase L1 (2-acylglycerophosphoglycerol, n-C16:0) (periplasm), EC 3.1.1.5
   1-Acyl-sn-glycero-3-phosphoglycerol hexadecanoyl + H2O <-> H+ + Palmitate + Glycerophosphoglycerol  (cytosol)
   Genes: SUU94933.1 or SUU95404.1

77. Lysophospholipase L2 (2-acylglycerophosphoglycerol, n-C16:0), EC 3.1.1.5
   2-Acyl-sn-glycero-3-phosphoglycerol hexadecanoyl + H2O <-> H+ + Palmitate + Glycerophosphoglycerol  (cytosol)
   Genes: SUU94933.1 or SUU95404.1

78. Glycerophosphodiester phosphodiesterase (Glycerophosphoglycerol), EC 3.1.4.46
   Glycerophosphoglycerol + H2O -> Glycerol + H+ + Glycerol-3-phosphate  (cytosol)
   Genes: SUU93664.1

79. Lysophospholipase L1 (2-acylglycerophosphoglycerol, n-C16:1) (periplasm), EC 3.1.1.5
   1-Acyl-sn-glycero-3-phosphoglycerol hexadec-9-enoyl + H2O <-> H+ + Glycerophosphoglycerol + hexadecenoate  (cytosol)
   Genes: SUU94933.1 or SUU95404.1

80. Lysophospholipase L2 (2-acylglycerophosphoglycerol, n-C12:0), EC 3.1.1.5
   2-Acyl-sn-glycero-3-phosphoglycerol dodecanoyl + H2O <-> H+ + ddca + Glycerophosphoglycerol  (cytosol)
   Genes: SUU94933.1 or SUU95404.1

81. Lysophospholipase L1 (2-acylglycerophosphoglycerol, n-C12:0) (periplasm), EC 3.1.1.5
   1-Acyl-sn-glycero-3-phosphoglycerol dodecanoyl + H2O <-> H+ + ddca + Glycerophosphoglycerol  (cytosol)
   Genes: SUU94933.1 or SUU95404.1

82. Lysophospholipase L1 (2-acylglycerophosphoglycerol, n-C18:0) (periplasm), EC 3.1.1.5
   1-Acyl-sn-glycero-3-phosphoglycerol octadecanoyl + H2O <-> H+ + ocdca + Glycerophosphoglycerol  (cytosol)
   Genes: SUU94933.1 or SUU95404.1

83. Lysophospholipase L2 (2-acylglycerophosphoglycerol, n-C18:0), EC 3.1.1.5
   2-Acyl-sn-glycero-3-phosphoglycerol octadecanoyl + H2O <-> H+ + ocdca + Glycerophosphoglycerol  (cytosol)
   Genes: SUU94933.1 or SUU95404.1

84. Lysophospholipase L1 (2-acylglycerophosphoglycerol, n-C14:1) (periplasm), EC 3.1.1.5
   1-Acyl-sn-glycero-3-phosphoglycerol tetradec-7-enoyl + H2O <-> H+ + Glycerophosphoglycerol + tetradecenoate  (cytosol)
   Genes: SUU94933.1 or SUU95404.1

85. Lysophospholipase L2 (2-acylglycerophosphoglycerol, n-C14:0), EC 3.1.1.5
   2-Acyl-sn-glycero-3-phosphoglycerol tetradecanoyl + H2O <-> H+ + Glycerophosphoglycerol + Myristic acid  (cytosol)
   Genes: SUU94933.1 or SUU95404.1

86. Lysophospholipase L2 (2-acylglycerophosphoglycerol, n-C18:1), EC 3.1.1.5
   2-Acyl-sn-glycero-3-phosphoglycerol octadec-11-enoyl + H2O <-> H+ + Glycerophosphoglycerol + octadecenoate  (cytosol)
   Genes: SUU94933.1 or SUU95404.1

87. Lysophospholipase L1 (2-acylglycerophosphoglycerol, n-C14:0) (periplasm), EC 3.1.1.5
   1-Acyl-sn-glycero-3-phosphoglycerol tetradecanoyl + H2O <-> H+ + Glycerophosphoglycerol + Myristic acid  (cytosol)
   Genes: SUU94933.1 or SUU95404.1